Nitrotoluene degradation in Enterococcus durans
Subsystem of 53345.74 (emmamglass/PATHGENN), a genome-scale metabolic model of Enterococcus durans. It holds 3 reactions and 1 gene.
The model file names no subsystems; reactions are grouped by the subsystem or pathway that their identifiers have in BiGG, VMH, KEGG or MetaCyc, so a group may be only a fragment of its pathway.
Identifiers like phei:NCTC12003_02655 are KEGG genes, often of other species, which seem to stand in for this genome's matching genes.

1. rxn07804 (rxn07804_c), EC 1.-.-.-
   Trinitrotoluene + 2 NADPH + 2 H+ <-> 4-Hydroxylamino-2,6-dinitrotoluene + H2O + 2 NADP  (cytosol)
   Genes: phei:NCTC12003_02655

2. rxn07807 (rxn07807_c), EC 1.-.-.-
   2 NADH + 2 H+ + Trinitrotoluene <-> H2O + 2 NAD + 4-Hydroxylamino-2,6-dinitrotoluene  (cytosol)
   Genes: phei:NCTC12003_02655

3. rxn07832 (rxn07832_c), EC 1.-.-.-
   2 NADH + 2 H+ + Trinitrotoluene <-> 2-Hydroxylamino-4,6-dinitrotoluene + H2O + 2 NAD  (cytosol)
   Genes: phei:NCTC12003_02655